Phosphonate and phosphinate metabolism in Acidilobus saccharovorans (strain DSM 16705 / VKM B-2471 / 345-15)
Subsystem of Path2Models BMID000000141245, a genome-scale metabolic model of Acidilobus saccharovorans (strain DSM 16705 / VKM B-2471 / 345-15). It holds 2 reactions and 1 gene.
The model assigns no subsystems; reactions are grouped by the KEGG pathway of their KEGG reaction, so a group may be only a fragment of its pathway. Arrows are two-way because the pipeline did not curate directions.

reaction | equation | compartment | EC | gene rule | PMID
MNXR18460_i: 1-carboxyvinyl carboxyphosphonate phosphorylmutase | 1-carboxylatovinyl carboxylatophosphonate(3-) <-> carboxyphosphinopyruvate | intracellular | 2.7.8.23 | MetaCyc_GH9G_1232_MONOMER | -
MNXR18461_i: carboxyphosphonopyruvate carboxy-lyase | H(+) + carboxyphosphinopyruvate <-> CO(2) + 3-[hydroxy(oxido)phosphoranyl]pyruvate(2-) | intracellular | 2.7.8.23 | MetaCyc_GH9G_1232_MONOMER | -